Phosphatidylcholine Biosynthesis PC(18:2(9Z,12Z)/22:1(13Z)) (SMP0014468, PW015339)

Organism: Homo sapiens
Category: Metabolite Pathway / Metabolic

Reactions and transport:
1. PS(18:2(9Z,12Z)/22:1(13Z)) => PE(18:2(9Z,12Z)/22:1(13Z)) + Carbon dioxide; enzyme: Phosphatidylserine decarboxylase proenzyme (PISD)
2. PE(18:2(9Z,12Z)/22:1(13Z)) + S-Adenosylmethionine => S-Adenosylhomocysteine + PE-NMe(18:2(9Z,12Z)/22:1(13Z)); enzyme: Phosphatidylethanolamine N-methyltransferase (PEMT)
3. PE-NMe(18:2(9Z,12Z)/22:1(13Z)) + S-Adenosylmethionine => S-Adenosylhomocysteine + PE-NMe2(18:2(9Z,12Z)/22:1(13Z)); enzyme: Phosphatidylethanolamine N-methyltransferase (PEMT); EC 2.1.1.71
4. PE-NMe2(18:2(9Z,12Z)/22:1(13Z)) + S-Adenosylmethionine => S-Adenosylhomocysteine + PC(18:2(9Z,12Z)/22:1(13Z)); enzyme: Phosphatidylethanolamine N-methyltransferase (PEMT); EC 2.1.1.71
5. Ethanolamine + Adenosine triphosphate => Adenosine diphosphate + Hydrogen Ion + O-Phosphoethanolamine; enzyme: Choline kinase alpha (CHKA); EC 2.7.1.82
6. Cytidine triphosphate + O-Phosphoethanolamine => CDP-Ethanolamine + Pyrophosphate; enzyme: Ethanolamine-phosphate cytidylyltransferase (PCYT2); EC 2.7.7.14
7. CDP-Ethanolamine + DG(18:2(9Z,12Z)/22:1(13Z)/0:0) => Cytidine monophosphate + PE(18:2(9Z,12Z)/22:1(13Z)); enzyme: Choline/ethanolaminephosphotransferase 1 (CEPT1)
8. Choline + Adenosine triphosphate => Adenosine diphosphate + Phosphorylcholine; enzyme: Choline kinase alpha (CHKA)
9. Cytidine triphosphate + Phosphorylcholine => CDP-Choline + Pyrophosphate; enzyme: Choline-phosphate cytidylyltransferase A (PCYT1A); EC 2.7.7.15
10. DG(18:2(9Z,12Z)/22:1(13Z)/0:0) + CDP-Choline => Cytidine monophosphate + Hydrogen Ion + PC(18:2(9Z,12Z)/22:1(13Z)); enzyme: Choline/ethanolaminephosphotransferase 1 (CEPT1)

Proteins:
Phosphatidylethanolamine N-methyltransferase (PEMT, Q9UBM1); Phosphatidylserine decarboxylase proenzyme (PISD, Q9UG56); Ethanolamine-phosphate cytidylyltransferase (PCYT2, Q99447); Choline/ethanolaminephosphotransferase 1 (CEPT1, Q9Y6K0); Choline kinase alpha (CHKA, P35790); Choline-phosphate cytidylyltransferase A (PCYT1A, P49585)

Metabolites:
Adenosine diphosphate; Adenosine triphosphate; CDP-Choline; CDP-Ethanolamine; Carbon dioxide; Choline; Cytidine monophosphate; Cytidine triphosphate; DG(18:2(9Z,12Z)/22:1(13Z)/0:0); Ethanolamine; Hydrogen Ion; O-Phosphoethanolamine; PC(18:2(9Z,12Z)/22:1(13Z)); PE(18:2(9Z,12Z)/22:1(13Z)); PE-NMe(18:2(9Z,12Z)/22:1(13Z)); PE-NMe2(18:2(9Z,12Z)/22:1(13Z)); PS(18:2(9Z,12Z)/22:1(13Z)); Phosphorylcholine; Pyrophosphate; S-Adenosylhomocysteine; S-Adenosylmethionine

Description:
Phosphatidylcholines (PC) are a class of phospholipids that incorporate a phosphocholine headgroup into a diacylglycerol backbone. They are the most abundant phospholipid in eukaryotic cell membranes and has both structural and signalling roles. In eukaryotes, there exist two phosphatidylcholine biosynthesis pathways: the Kennedy pathway and the methylation pathway. The Kennedy pathway begins with the direct phosphorylation of free choline into phosphocholine followed by conversion into CDP-choline and subsequently phosphatidylcholine. It is the major synthesis route in animals. The methylation pathway involves the 3 successive methylations of phosphatidylethanolamine to form phosphatidylcholine. The first reaction of the Kennedy pathway involves the cytosol-localized enzyme choline/ethanolamine kinase catalyzing the conversion of choline into phosphocholine. Second, choline-phosphate cytidylyltransferase, localized to the endoplasmic reticulum membrane, catalyzes the conversion of phosphocholine to CDP-choline. Last, choline/ethanolaminephosphotransferase catalyzes phosphatidylcholine biosynthesis from CDP-choline. It requires either magnesium or manganese ions as cofactors. A parallel Kennedy pathway forms phosphatidylethanolamine from ethanolamine - the only difference being a different enzyme, ethanolamine-phosphate cytidylyltransferase, catalyzing the second step. Phosphatidylethanolamine is also synthesized from phosphatidylserine in the mitochondrial membrane by phosphatidylserine decarboxylase. Phosphatidylethanolamine funnels into the methylation pathway in which phosphatidylethanolamine N-methyltransferase (PEMT) then catalyzes three sequential N-methylation steps to convert phosphatidylethanolamine to phosphatidylcholine. PEMT uses S-adenosyl-L-methionine as a methyl donor.

References:
PMID 19915674, PMID 22791820, PMID 10893425, PMID 24387990, PMID 24387991, PMID 7918629, PMID 9083101, PMID 14702039